thymine degradation in an organism or community that the file does not name
Subsystem of Leptolyngbya_sp.O-77 (paromita98/RECONSTRUCTION-OF-GENOME-SCALE-METABOLIC-MODEL), a genome-scale metabolic model of an organism or community that the file does not name. It holds 8 reactions and 2 genes.

1. 5,6-Dihydrouracil amidohydrolase (rxn01626_c0), EC 3.5.2.2
   H2O + Hydrouracil => H+ + 3-Ureidopropanoate  (cytosol)
   Genes: NZ_AP017367_1_5195786_5197111

2. N-Carbamoyl-beta-alanine amidohydrolase (rxn00654_c0), EC 3.5.1.6
   H2O + 2 H+ + 3-Ureidopropanoate => CO2 + NH3 + beta-Alanine  (cytosol)
   Genes: NZ_AP017367_1_1977364_1978146

3. 5,6-Dihydrothymine amidohydrolase (rxn02190_c0), EC 3.5.2.2
   H2O + Dihydrothymine <=> H+ + 3-Ureidoisobutyrate  (cytosol)
   Genes: NZ_AP017367_1_5195786_5197111

4. 3-Ureidoisobutyrate amidohydrolase (rxn03188_c0), EC 3.5.1.6
   H2O + 2 H+ + 3-Ureidoisobutyrate => CO2 + NH3 + 3-Aminoisobutanoate  (cytosol)
   Genes: NZ_AP017367_1_1977364_1978146

5. 3-Ureidoisobutyrate amidohydrolase (rxn15489_c0), EC 3.5.1.6
   H2O + 2 H+ + 3-Ureidoisobutyrate => CO2 + NH3 + D-3-Amino-isobutanoate  (cytosol)
   Genes: NZ_AP017367_1_1977364_1978146

6. 3-Ureidoisobutyrate amidohydrolase (rxn15490_c0), EC 3.5.1.6
   H2O + 2 H+ + 3-Ureidoisobutyrate => CO2 + NH3 + L-3-Amino-isobutyrate  (cytosol)
   Genes: NZ_AP017367_1_1977364_1978146

7. 5,6-dihydro-5-fluorouracil amidohydrolase (rxn11755_c0), EC 3.5.2.2
   H2O + 5-Fluorodihydrouracil <=> H+ + 2-Fluoro-3-ureidopropionic acid  (cytosol)
   Genes: NZ_AP017367_1_5195786_5197111

8. alpha-fluoro-beta-ureidopropionic acid amidohydrolase (rxn11756_c0), EC 3.5.1.6
   H2O + 2 H+ + 2-Fluoro-3-ureidopropionic acid => CO2 + NH3 + alpha-Fluoro-beta-alanine  (cytosol)
   Genes: NZ_AP017367_1_1977364_1978146

Genes: NZ_AP017367_1_1977364_1978146, NZ_AP017367_1_5195786_5197111